Path2Models BMID000000141454: Indole alkaloid biosynthesis
Organism: Kitasatospora setae (strain ATCC 33774 / DSM 43861 / JCM 3304 / KCC A-0304 / NBRC 14216 / KM-6054)
1 reaction and 2 genes.
The model assigns no subsystems; reactions are grouped by the KEGG pathway of their KEGG reaction, so a group may be only a fragment of its pathway. Arrows are two-way because the pipeline did not curate directions.

- H(+) + L-tryptophan zwitterion ⇌ CO(2) + tryptaminium in the intracellular. L-Tryptophan decarboxy-lyase (EC 4.1.1.28), encoded by MetaCyc_GJFD_830_MONOMER or MetaCyc_GJFD_2189_MONOMER.

Genes: MetaCyc_GJFD_830_MONOMER, MetaCyc_GJFD_2189_MONOMER